Cardiolipin Biosynthesis CL(8:0/13:0/i-16:0/23:0) (SMP0227819)

Organism: Homo sapiens
Category: Metabolite Pathway / Metabolic

Summary:
Cardiolipin (CL) is an important component of the inner mitochondrial membrane where it constitutes about 20% of the total lipid composition. It is essential for the optimal function of numerous enzymes that are involved in mitochondrial energy metabolism (Wikipedia). Cardiolipin biosynthesis occurs mainly in the mitochondria, but there also exists an alternative synthesis route for CDP-diacylglycerol that takes place in the endoplasmic reticulum. This second route may supplement this pathway. All membrane-localized enzymes are coloured dark green in the image. First, dihydroxyacetone phosphate (or glycerone phosphate) from glycolysis is used by the cytosolic enzyme glycerol-3-phosphate dehydrogenase [NAD(+)] to synthesize sn-glycerol 3-phosphate. Second, the mitochondrial outer membrane enzyme glycerol-3-phosphate acyltransferase esterifies an acyl-group to the sn-1 position of sn-glycerol 3-phosphate to form 1-acyl-sn-glycerol 3-phosphate (lysophosphatidic acid or LPA). Third, the enzyme 1-acyl-sn-glycerol-3-phosphate acyltransferase converts LPA into phosphatidic acid (PA or 1,2-diacyl-sn-glycerol 3-phosphate) by esterifying an acyl-group to the sn-2 position of the glycerol backbone. PA is then transferred to the inner mitochondrial membrane to continue cardiolipin synthesis. Fourth, magnesium-dependent phosphatidate cytidylyltransferase catalyzes the conversion of PA into CDP-diacylglycerol. Fifth, CDP-diacylglycerol--glycerol-3-phosphate 3-phosphatidyltransferase synthesizes phosphatidylglycerophosphate (PGP). Sixth, phosphatidylglycerophosphatase and protein-tyrosine phosphatase dephosphorylates PGP to form phosphatidylglycerol (PG). Last, cardiolipin synthase catalyzes the synthesis of cardiolipin by transferring a phosphatidyl group from a second CDP-diacylglycerol to PG. It requires a divalent metal cation cofactor.

References:
PMID 16678169, PMID 21173190, PMID 22409430, PMID 18238778, PMID 24549054, PMID 7772607, PMID 14702039, PMID 17974005